AGORA2 Ureaplasma urealyticum serovar 9 str ATCC 33175: genome-scale metabolic model of Ureaplasma urealyticum serovar 9 str ATCC 33175 (version 2.01)
AGORA2 reconstructs the metabolism of human-associated microbes: drafts from KBase/ModelSEED refined with the DEMETER pipeline (Heinken et al. 2023, PMID 36658342).

The model has 528 reactions, 563 metabolites and 277 genes. Metabolites by compartment: cytosol 480, extracellular space 83.

Subsystems (reactions, genes):
- Exchange/demand reaction: 89, 118
- Transport, extracellular: 86, 19
- Glycerophospholipid metabolism: 83, 16
- Fatty acid synthesis: 48, 0
- Nucleotide interconversion: 35, 20
- Peptide metabolism: 18, 2
- Glycolysis/gluconeogenesis: 11, 13
- NAD metabolism: 10, 10
- Folate metabolism: 9, 8
- Pentose phosphate pathway: 9, 10
- Purine catabolism: 8, 4
- Pyrimidine catabolism: 7, 6
- Vitamin B12 metabolism: 6, 0
- CoA synthesis: 6, 0
- Pyrimidine synthesis: 5, 8
- Ubiquinone and other terpenoid-quinone biosynthesis: 5, 0
- Fructose and mannose metabolism: 5, 3
- Sulfur metabolism: 5, 5
- Miscellaneous: 5, 4
- Arginine and proline metabolism: 4, 12
- Fatty acid oxidation: 4, 1
- Pyruvate metabolism: 4, 5
- Nucleotide salvage pathway: 4, 9
- Valine, leucine, and isoleucine metabolism: 4, 0
- Methionine and cysteine metabolism: 3, 3
- Glutathione metabolism: 3, 3
- Reactions with no subsystem: 3, 8
- Xenobiotics metabolism: 3, 3
- Vitamin B2 metabolism: 3, 2
- Cell wall biosynthesis: 3, 3
- Vitamin A metabolism: 3, 2
- Propanoate metabolism: 3, 4
- Thiamine metabolism: 3, 2
- Aminosugar metabolism: 2, 1
- Atrazine degradation: 2, 4
- Terpenoid backbone biosynthesis: 2, 2
- Starch and sucrose metabolism: 2, 4
- Glutamate metabolism: 2, 2
- Glycine, serine, alanine, and threonine metabolism: 2, 0
- Glyoxylate and dicarboxylate metabolism: 2, 2
- Pentose and glucuronate interconversions: 2, 3
- Alanine and aspartate metabolism: 1, 1
- Beta-alanine metabolism: 1, 2
- Drug metabolism: 1, 1
- Nitrogen metabolism: 1, 0
- Urea cycle: 1, 0
- tRNA Charging: 1, 1
- Arachidonic acid metabolism: 1, 1
- Bile acid synthesis: 1, 1
- Lipopolysaccharide biosynthesis: 1, 2
- Histone phosphorylation: 1, 2
- Vitamin B6 metabolism: 1, 0
- Oxidative phosphorylation: 1, 2
- Nucleotide sugar metabolism: 1, 2
- ROS detoxification: 1, 1
- Others: 1, 2